AGORA2 Salmonella enterica subsp enterica serovar Newport str Shandong 3: Zeatin biosynthesis
Organism: Salmonella enterica subsp enterica serovar Newport str Shandong 3
3 reactions and 3 genes.

1. 2-Isopentenyl-diphosphate:ATP delta2-isopentenyltransferase
   ATP + Dimethylallyl diphosphate + H+ ⇌ Isopentenyladenosine-5-triphosphate + Diphosphate  (cytosol)
   Genes: G207_RS33480 or WP_000764711.1

2. O-Acetyl-L-serine acetate-lyase (adding N6-substituted adenine)
   O-Acetyl-L-serine + trans-Zeatin ⇌ Acetate + H+ + Lupinate  (cytosol)
   Genes: WP_001109233.1

3. 2-Isopentenyl-diphosphate:ADP delta2-isopentenyltransferase
   ADP + Dimethylallyl diphosphate + H+ ⇌ Isopnetenyladenosine-5-diphosphate + Diphosphate  (cytosol)
   Genes: WP_000764711.1 or G207_RS33480